One subsystem of bin6_SPAdes_re-assembly_contigs.fa_assembly.RAST.mdl (vicru93/Community-scale-metabolic-modelling-in-AD), a genome-scale metabolic model of an organism or community that the file does not name: 8 reactions and 6 genes.
The model file names no subsystems; reactions are grouped by the subsystem or pathway that their identifiers have in BiGG, VMH, KEGG or MetaCyc, so a group may be only a fragment of its pathway.

- 1-deoxy-D-xylulose5-phosphate + 3-Amino-2-oxopropyl phosphate -> 2 H2O + Phosphate + H+ + Pyridoxine phosphate in the cytosol. pyridoxine 5'-phosphate synthase (EC 2.6.99.2), encoded by bin6_SPAdes_re-assembly_contigs.fa_assembly.RAST.CDS.153_mRNA and bin6_SPAdes_re-assembly_contigs.fa_assembly.RAST.CDS.153. Rhea 15268, 15266; KEGG R05838; MetaNetX MNXR109875.
- H2O + Pyridoxine phosphate -> Phosphate + Pyridoxol in the cytosol. pyridoxine-5'-phosphate phosphohydrolase (EC 3.1.3.74), no gene assigned. Rhea 25115; KEGG R01911; MetaNetX MNXR102440.
- Pyridoxol + NADP -> Pyridoxal + NADPH + H+ in the cytosol. Pyridoxine:NADP+ 4-oxidoreductase (EC 1.1.1.65), no gene assigned. Rhea 16132; KEGG R01708; MetaNetX MNXR103366.
- ATP + Pyridoxal -> ADP + Pyridoxal phosphate + H+ in the cytosol. ATP:pyridoxal 5'-phosphotransferase (EC 2.7.1.35), no gene assigned. Rhea 10225, 10227; KEGG R00174; MetaNetX MNXR103361.
- NAD + 4-(Phosphonooxy)-threonine <-> NADH + H+ + 2-Amino-3-oxo-4-phosphonooxybutyrate in the cytosol. NAD-dependent threonine 4-phosphate dehydrogenase (EC 1.1.1.262), encoded by bin6_SPAdes_re-assembly_contigs.fa_assembly.RAST.CDS.84 and bin6_SPAdes_re-assembly_contigs.fa_assembly.RAST.CDS.84_mRNA. Rhea 14456; KEGG R05681; MetaNetX MNXR109761.
- 2-Oxoglutarate + 4-(Phosphonooxy)-threonine <-> L-Glutamate + 2-Oxo-3-hydroxy-4-phosphobutanoate in the cytosol. O-Phospho-4-hydroxy-L-threonine:2-oxoglutarate aminotransferase (EC 2.6.1.52), encoded by bin6_SPAdes_re-assembly_contigs.fa_assembly.RAST.CDS.415 and bin6_SPAdes_re-assembly_contigs.fa_assembly.RAST.CDS.415_mRNA. Rhea 16576; KEGG R05085; MetaNetX MNXR102169.
- H2O + NAD + D-Erythrose4-phosphate -> 4-Phosphoerythronate + NADH + 2 H+ in the cytosol. D-erythrose 4-phosphate:NAD+ oxidoreductase (EC 1.2.1.72), no gene assigned. Rhea 12057, 12059; KEGG R01825; MetaNetX MNXR97842.
- NAD + 4-Phosphoerythronate -> NADH + H+ + 2-Oxo-3-hydroxy-4-phosphobutanoate in the cytosol. 4-phospho-D-erythronate:NAD+ 2-oxidoreductase (EC 1.1.1.290), no gene assigned. Rhea 18832, 18830; KEGG R04210; MetaNetX MNXR102495.

Genes: bin6_SPAdes_re-assembly_contigs.fa_assembly.RAST.CDS.153_mRNA, bin6_SPAdes_re-assembly_contigs.fa_assembly.RAST.CDS.153, bin6_SPAdes_re-assembly_contigs.fa_assembly.RAST.CDS.84, bin6_SPAdes_re-assembly_contigs.fa_assembly.RAST.CDS.84_mRNA, bin6_SPAdes_re-assembly_contigs.fa_assembly.RAST.CDS.415, bin6_SPAdes_re-assembly_contigs.fa_assembly.RAST.CDS.415_mRNA

Subsystem: Vitamin B6 metabolism